AGORA2 Staphylococcus aureus subsp aureus MRSA131: Cholesterol metabolism
Organism: Staphylococcus aureus subsp aureus MRSA131
6 reactions and 5 genes.

- Dimethylallyl diphosphate + Isopentenyl diphosphate => Geranyl diphosphate + Diphosphate in the cytosol. Dimethylallyltranstransferase (EC 2.5.1.1), encoded by unknown gene and HMPREF9528_RS09840 and unknown genes.
- Geranyl diphosphate + Isopentenyl diphosphate => Farnesyl diphosphate + Diphosphate in the cytosol. Geranyltranstransferase (EC 2.5.1.10), encoded by unknown genes and HMPREF9528_RS09840 and unknown gene.
- 2 Farnesyl diphosphate => Dehydrosqualene + 2 Diphosphate in the cytosol. farnesyl-diphosphate:farnesyl-diphosphate farnesyltransferase (4,4-diapophytoene forming), encoded by HMPREF9528_RS16950.
- Farnesyl diphosphate + Isopentenyl diphosphate => 2-trans,6-trans,10-trans-geranylgeranyl diphosphate(3-) + Diphosphate in the cytosol. Farnesyltranstransferase (EC 2.5.1.29), encoded by HMPREF9528_RS10415 or HMPREF9528_RS10405.
- Farnesyl diphosphate + Isopentenyl diphosphate => Diphosphate + trans,trans,cis-Geranylgeranyl diphosphate in the cytosol. Farnesyltranstransferase (Trans, Trans, Cis-Geranylgeranyl Diphosphate-Generating) (EC 2.5.1.-), encoded by HMPREF9528_RS06595.
- CoA + (R)-mevalonate + 2 NADP+ <=> 2 H+ + Hydroxymethylglutaryl-CoA + 2 NADPH in the cytosol. (R)-Mevalonate:NADP+ Oxidoreductase (Coa Acylating) (EC 1.1.1.34), no gene assigned.